One subsystem of Model Exported from COBRA Toolbox (Ampholyt/ppa-yli-comparison), a genome-scale metabolic model of Yarrowia lipolytica CLIB122: 19 reactions and 8 genes.

1. NAD kinase, EC 2.7.1.23
   ATP + NAD+ -> H + NADP+ + ADP  (cytoplasm)
   Genes: COBRAProtein471 [YALI0E27874g] or COBRAProtein431 [YALI0E17963g]

2. NAD kinase mitochondrial, EC 2.7.1.23
   NAD+ + ATP -> H + ADP + NADP+  (mitochondrion)
   Genes: COBRAProtein471 [YALI0E27874g] or COBRAProtein431 [YALI0E17963g]

3. NAD nucleosidase, EC 3.2.2.5, 3.2.2.6, 3.5.1.-
   H2O + NAD+ -> H + ADPribose + Nicotinamide  (cytoplasm)

4. nicotinamidase reversible
   H2O + Nicotinamide <-> Ammonium + Nicotinate  (cytoplasm)
   Genes: COBRAProtein49 [YALI0A21153g]

5. NAPRTase, EC 2.4.2.11
   H + 5 Phospho alpha D ribose 1 diphosphate + Nicotinate -> Diphosphate + Nicotinate D ribonucleotide  (cytoplasm)
   Genes: COBRAProtein51 [YALI0B00220g]

6. nicotinate nucleotide adenylyltransferase
   H + ATP + Nicotinate D ribonucleotide -> Diphosphate + Deamino_NAD  (cytoplasm)
   Genes: COBRAProtein463 [YALI0E25652g]

7. NAD synthase nh3, EC 6.3.1.5, 6.3.5.1
   ATP + Ammonium + Deamino_NAD -> H + NAD+ + AMP + Diphosphate  (cytoplasm)
   Genes: COBRAProtein47 [YALI0A20108g]

8. NAD nucleosidase mitochondrial, EC 3.2.2.5, 3.2.2.6, 3.5.1.-
   H2O + NAD+ -> H + ADPribose + Nicotinamide  (mitochondrion)

9. nicotinamidase reversible mitochondrial, EC 3.5.1.19
   H2O + Nicotinamide <-> Ammonium + Nicotinate  (mitochondrion)
   Genes: COBRAProtein49 [YALI0A21153g]

10. NAPRTase mitochondrial, EC 2.4.2.11
   H + Nicotinate + 5 Phospho alpha D ribose 1 diphosphate -> Diphosphate + Nicotinate D ribonucleotide  (mitochondrion)
   Genes: COBRAProtein51 [YALI0B00220g]

11. nicotinate nucleotide adenylyltransferase mitochondrial, EC 2.7.7.1, 2.7.7.18
   H + ATP + Nicotinate D ribonucleotide -> Diphosphate + Deamino_NAD  (mitochondrion)
   Genes: COBRAProtein463 [YALI0E25652g]

12. NAD synthase nh3 mitochondrial, EC 6.3.1.5, 6.3.5.1
   ATP + Ammonium + Deamino_NAD -> H + NAD+ + AMP + Diphosphate  (mitochondrion)
   Genes: COBRAProtein47 [YALI0A20108g]

13. NADP phosphatase, EC 3.1.3.-, 3.1.3.1, 3.1.3.2
   H2O + NADP+ -> Phosphate + NAD+  (cytoplasm)

14. NADP phosphatase, EC 3.1.3.-, 3.1.3.1, 3.1.3.2
   H2O + NADP+ -> NAD+ + Phosphate  (mitochondrion)

15. nicotinamide nucleotide adenylyltransferase mitochondrial, EC 2.7.7.1, 2.7.7.18
   H + ATP + NMN -> NAD+ + Diphosphate  (mitochondrion)
   Genes: COBRAProtein463 [YALI0E25652g]

16. nicotinate nucleotide diphosphorylase carboxylating, EC 2.4.2.19
   2 H + 5 Phospho alpha D ribose 1 diphosphate + Quinolinate -> CO2 + Diphosphate + Nicotinate D ribonucleotide  (cytoplasm)
   Genes: COBRAProtein378 [YALI0E07073g]

17. nicotinate nucleotide diphosphorylase carboxylating mitochondrial, EC 2.4.2.19
   2 H + 5 Phospho alpha D ribose 1 diphosphate + Quinolinate -> Diphosphate + CO2 + Nicotinate D ribonucleotide  (mitochondrion)
   Genes: COBRAProtein378 [YALI0E07073g]

18. purine nucleoside phosphorylase Adenosine mitochondrial, EC 2.4.2.1
   Phosphate + Adenosine <-> Adenine + alpha D Ribose 1 phosphate  (mitochondrion)
   Genes: COBRAProtein633 [YALI0F30129g]

19. purine nucleoside phosphorylase Guanosine mitochondrial, EC 2.4.2.1, 2.4.2.15
   Phosphate + Guanosine <-> Guanine + alpha D Ribose 1 phosphate  (mitochondrion)
   Genes: COBRAProtein633 [YALI0F30129g]

Subsystem: NAD Biosynthesis